One subsystem of EMBL GEMs Staphylococcus pseudintermedius HKU10 03, a genome-scale metabolic model of Staphylococcus pseudintermedius HKU10 03: 4 reactions and 1 gene.
The model file names no subsystems; reactions are grouped by the subsystem or pathway that their identifiers have in BiGG, VMH, KEGG or MetaCyc, so a group may be only a fragment of its pathway.

- H2O + NMN → Phosphate + N Ribosylnicotinamide C11H15N2O5 in the cytosol. Nicotinamide ribonucleotide phosphohydrolase (EC 3.1.3.5), encoded by WP_015729601.1.
- Phosphate + N Ribosylnicotinamide C11H15N2O5 ⇌ H+ + Nicotinamide + Alpha-D-Ribose 1-phosphate in the cytosol. Purine nucleoside phosphorylase (EC 2.4.2.1), no gene assigned.
- ATP + Nicotinate D-ribonucleoside → ADP + H+ + Nicotinate D-ribonucleotide in the cytosol. Nicotinate D-ribonucleotide synthase (ATP) (EC 2.7.1.173), encoded by WP_015729601.1.
- H2O + Nicotinate D-ribonucleotide → Phosphate + Nicotinate D-ribonucleoside in the cytosol. 5'-nucleotidase (EC 3.1.3.5), encoded by WP_015729601.1.

Subsystem: NAD Metabolism